AGORA2 Escherichia coli P0305260 9: Glyoxylate and dicarboxylate metabolism
Organism: Escherichia coli P0305260 9
17 reactions and 25 genes.

1. Formate Dehydrogenase, EC 1.2.1.2
   Formate + NAD+ -> CO2 + NADH  (cytosol)
   Genes: ECP03052609_RS08345 or (ECP03052609_RS08330 or ECP03052609_RS08335) or ECP03052609_RS08340 or ECP03052609_RS08485 or ECP03052609_RS21055 or ECP03052609_RS21045 or ECP03052609_RS21050 or ECP03052609_RS21065

2. Glycolaldehyde dehydrogenase, EC 1.2.1.21
   glycolaldehyde + H2O + NAD+ <-> glycolate + 2 H+ + NADH  (cytosol)
   Genes: ECP03052609_RS08040

3. Glycolate oxidase, EC 1.1.3.15
   glycolate + O2 -> glyoxylate + Hydrogen peroxide  (cytosol)
   Genes: ECP03052609_RS16070 and unknown gene

4. glyoxalate carboligase, EC 4.1.1.47
   2 glyoxylate + H+ -> 2-Hydroxy-3-oxopropanoate + CO2  (cytosol)
   Genes: ECP03052609_RS02765

5. hydroxypyruvate isomerase, EC 5.3.1.22
   3-hydroxypyruvate <-> 2-Hydroxy-3-oxopropanoate  (cytosol)
   Genes: ECP03052609_RS02770 or ECP03052609_RS14745

6. tartronate semialdehyde reductase irreversible
   2-Hydroxy-3-oxopropanoate + H+ + NADH -> D-glycerate + NAD+  (cytosol)
   Genes: ECP03052609_RS16840 or ECP03052609_RS02775

7. tartronate semialdehyde reductase, NADP, EC 1.1.1.60
   2-Hydroxy-3-oxopropanoate + H+ + NADPH <-> D-glycerate + NADP+  (cytosol)
   Genes: ECP03052609_RS02775 or ECP03052609_RS16840

8. Glyoxylate synthase, reversible, EC 2.3.3.9
   CoA + H+ + L-malate <-> Acetyl-CoA + glyoxylate + H2O  (cytosol)
   Genes: 1116083.3.3133_45.peg or 1116083.3.4244_44.peg

9. Glycolate oxidase, EC 1.1.3.15
   glycolate + Ubiquinone-8 -> glyoxylate + Ubiquinol-8  (cytosol)
   Genes: ECP03052609_RS16065 and ECP03052609_RS16070 and ECP03052609_RS16060

10. Glycolate oxidase, EC 1.1.3.15
   glycolate + Menaquinone 8 -> glyoxylate + Menaquinol 8  (cytosol)
   Genes: ECP03052609_RS16065 and ECP03052609_RS16070 and ECP03052609_RS16060

11. Glycolate oxidase, EC 1.1.3.15
   2-Demethylmenaquinone 8 + glycolate -> 2-Demethylmenaquinol 8 + glyoxylate  (cytosol)
   Genes: ECP03052609_RS16070 and ECP03052609_RS16060 and ECP03052609_RS16065

12. lacaldehyde reductase (S-propane-1,2-diol forming), EC 1.1.1.77
   H+ + (S)-lactaldehyde + NADH <-> (S)-propane-1,2-diol + NAD+  (cytosol)
   Genes: ECP03052609_RS15045

13. Phosphoglycolate Phosphatase, EC 3.1.3.18
   2-phosphonatoglycolate(3-) + H2O -> glycolate + phosphate  (cytosol)
   Genes: ECP03052609_RS18145

14. (R,R)-tartrate carboxy-lyase (D-glycerate-forming), irreversible
   H+ + L-tartrate -> CO2 + D-glycerate  (cytosol)
   Genes: ECP03052609_RS10055 and ECP03052609_RS10055

15. L(+)-tartrate dehydratase, EC 4.2.1.32
   L-tartrate -> H2O + Oxaloacetate  (cytosol)
   Genes: ECP03052609_RS16540 or ECP03052609_RS16535

16. tartrate dehydrogenase, EC 1.1.1.93
   NAD+ + L-tartrate <-> H+ + NADH + Oxaloglycolate  (cytosol)
   Genes: ECP03052609_RS10055 and ECP03052609_RS10055

17. meso-Tartaric acid:NAD+ oxidoreductase, EC 1.1.1.93
   NAD+ + meso-Tartrate <-> H+ + NADH + Oxaloglycolate  (cytosol)
   Genes: ECP03052609_RS10055 and ECP03052609_RS10055

Genes: ECP03052609_RS08345, ECP03052609_RS08330, ECP03052609_RS08335, ECP03052609_RS08340, ECP03052609_RS08485, ECP03052609_RS21055, ECP03052609_RS21045, ECP03052609_RS21050, ECP03052609_RS21065, ECP03052609_RS08040, ECP03052609_RS02765, 1116083.3.3133_45.peg, 1116083.3.4244_44.peg, ECP03052609_RS16070, ECP03052609_RS16065, ECP03052609_RS16060, ECP03052609_RS02770, ECP03052609_RS14745, ECP03052609_RS15045, ECP03052609_RS18145, ECP03052609_RS10055, ECP03052609_RS16540, ECP03052609_RS16535, ECP03052609_RS16840, ECP03052609_RS02775